One subsystem of Path2Models BMID000000142094, a genome-scale metabolic model of Bacillus subtilis QB928: 12 reactions and 9 genes.
The model assigns no subsystems; reactions are grouped by the KEGG pathway of their KEGG reaction, so a group may be only a fragment of its pathway. Arrows are two-way because the pipeline did not curate directions.

reaction | equation | compartment | EC | gene rule | PMID
6-phospho-D-gluconate:NADP+ 2-oxidoreductase (decarboxylating) | CO(2) + D-ribulose 5-phosphate(2-) + NADPH <-> 6-phosphonatooxy-D-gluconate + NADP(+) | intracellular | 1.1.1.-, 1.1.1.44 | B657_23860 or B657_40080 | -
D-glucose-6-phosphate:NADP+ 1-oxidoreductase | H(+) + 6-O-phosphono-D-glucono-1,5-lactone + NADPH <-> NADP(+) + beta-D-glucose 6-phosphate(2-) | intracellular | 1.1.1.49 | B657_23850 | -
Isocitrate:NADP+ oxidoreductase (decarboxylating) | CO(2) + 2-oxoglutarate + NADPH <-> NADP(+) + isocitrate(3-) | intracellular | 1.1.1.42 | B657_29130 | -
S-adenosylmethioninamine:spermidine 3-aminopropyltransferase | H(+) + 5'-S-methyl-5'-thioadenosine + spermine(4+) <-> spermidine(3+) + S-adenosylmethioninaminium | intracellular | 2.5.1.16, 2.5.1.22 | B657_37500 | -
S-adenosylmethioninamine:putrescine 3-aminopropyltransferase | H(+) + spermidine(3+) + 5'-S-methyl-5'-thioadenosine <-> putrescine + S-adenosylmethioninaminium | intracellular | 2.5.1.16 | B657_37500 | -
S-adenosylmethioninamine:cadaverine 3-aminopropyltransferase | H(+) + 5'-S-methyl-5'-thioadenosine + aminopropylcadaverine <-> S-adenosylmethioninaminium + cadaverine | intracellular | 2.5.1.16 | B657_37500 | -
(5-Glutamyl)-peptide:amino-acid 5-glutamyltransferase | H2O + R-S-Glutathione <-> H(+) + R-S-Cysteinylglycine + L-glutamate | intracellular | 2.3.2.2 | B657_18410 or B657_36100 | -
R04951 | H2O + R-S-Cysteinylglycine <-> S-alkyl-L-cysteine + glycine | intracellular | 3.4.11.1, 3.4.11.2, 3.4.11.23, 3.4.13.- | B657_32050 | -
L-cysteinylglycine dipeptidase | H2O + L-cysteinylglycine <-> glycine + L-cysteine zwitterion | intracellular | 3.4.11.1, 3.4.11.2, 3.4.11.23, 3.4.13.-, 3.4.13.18, 3.4.13.3 | B657_32050 | -
glutathione gamma-glutamylaminopeptidase | H2O + glutathione <-> L-cysteinylglycine + L-glutamate | intracellular | 2.3.2.2, 3.4.11.4, 3.4.19.13 | B657_18410 or B657_36100 | -
glutathione:L-amino-acid 5-glutamyltransferase | H(+) + an L-amino acid + glutathione <-> 5-L-glutamyl amino acid + L-cysteinylglycine | intracellular | 2.3.2.2 | B657_18410 or B657_36100 | -
glutathione:hydrogen-peroxide oxidoreductase | hydrogen peroxide + 2 glutathione <-> glutathione disulfide(2-) + 2 H2O | intracellular | 1.11.1.9 | B657_21900 | -

Genes: B657_23860, B657_40080, B657_23850, B657_37500, B657_18410, B657_36100, B657_21900, B657_29130, B657_32050

Subsystem: Glutathione metabolism